Latilactobacillus_curvatus_ELA214117_testmultiplegenomes (TheMEMOLab/SalmonMicrobialGenomeAtlas_SMGA): Starch and sucrose metabolism
Organism: Latilactobacillus curvatus
5 reactions and 7 genes.
The model file names no subsystems; reactions are grouped by the subsystem or pathway that their identifiers have in BiGG, VMH, KEGG or MetaCyc, so a group may be only a fragment of its pathway.

1. cellobiose glucohydrolase (R_rxn00222), EC 3.2.1.21, 3.2.1.74
   H2O + Cellobiose → 2 D-Glucose  (cytosol)
   Genes: Latilactobacillus_curvatus_ELA214117__testmultiplegenomes.RAST.CDS.866 or Latilactobacillus_curvatus_ELA214117__testmultiplegenomes.RAST.CDS.867 or Latilactobacillus_curvatus_ELA214117__testmultiplegenomes.RAST.CDS.868 or Latilactobacillus_curvatus_ELA214117__testmultiplegenomes.RAST.CDS.279

2. alpha alpha Trehalose 6 phosphate phosphoglucohydrolase (R_rxn00606), EC 3.2.1.122, 3.2.1.93
   H2O + Alpha,alpha'-Trehalose 6-phosphate ⇌ D-Glucose + D-Glucose 6-phosphate  (cytosol)
   Genes: Latilactobacillus_curvatus_ELA214117__testmultiplegenomes.RAST.CDS.248

3. Maltose phosphate 1 beta D glucosyltransferase (R_rxn01132), EC 2.4.1.8
   Phosphate + Maltose ⇌ D-Glucose + Beta D Glucose 1 phosphate  (cytosol)
   Genes: Latilactobacillus_curvatus_ELA214117__testmultiplegenomes.RAST.CDS.1563

4. alpha alpha Trehalose orthophosphate beta D glucosyltransferase (R_rxn01966), EC 2.4.1.64
   Phosphate + Trehalose ⇌ D-Glucose + Beta D Glucose 1 phosphate  (cytosol)
   Genes: Latilactobacillus_curvatus_ELA214117__testmultiplegenomes.RAST.CDS.1563

5. beta D Glucose 1 phosphate 1 6 phosphomutase (R_rxn01967), EC 5.4.2.6
   Beta D Glucose 1 phosphate ⇌ Beta D glucose 6 phosphate  (cytosol)
   Genes: Latilactobacillus_curvatus_ELA214117__testmultiplegenomes.RAST.CDS.1564

Genes: Latilactobacillus_curvatus_ELA214117__testmultiplegenomes.RAST.CDS.866, Latilactobacillus_curvatus_ELA214117__testmultiplegenomes.RAST.CDS.867, Latilactobacillus_curvatus_ELA214117__testmultiplegenomes.RAST.CDS.868, Latilactobacillus_curvatus_ELA214117__testmultiplegenomes.RAST.CDS.279, Latilactobacillus_curvatus_ELA214117__testmultiplegenomes.RAST.CDS.248, Latilactobacillus_curvatus_ELA214117__testmultiplegenomes.RAST.CDS.1563, Latilactobacillus_curvatus_ELA214117__testmultiplegenomes.RAST.CDS.1564